Lactobacillus casei (jmcamza/biotech-strains-gems): Fatty acid activation
Organism: Lacticaseibacillus casei
3 reactions and 1 gene.
The model file names no subsystems; reactions are grouped by the subsystem or pathway that their identifiers have in BiGG, VMH, KEGG or MetaCyc, so a group may be only a fragment of its pathway.

1. Fatty acid  CoA ligase  hexadecanoate, EC 6.2.1.3
   ATP + CoA + Hexadecanoate (n-C16:0) → AMP + Palmitoyl-CoA (n-C16:0CoA) + Diphosphate  (cytosol)
   Genes: WP_087912788.1

2. Fatty acid  CoA ligase  hexadecenoate
   ATP + CoA + Hexadecenoate (n-C16:1) → AMP + Hexadecenoyl-CoA (n-C16:1CoA) + Diphosphate  (cytosol)
   Genes: WP_087912788.1

3. Fatty acid  CoA ligase  octadecenoate
   ATP + CoA + Octadecenoate (n-C18:1) → AMP + Octadecenoyl-CoA (n-C18:1CoA) + Diphosphate  (cytosol)
   Genes: WP_087912788.1